EMBL GEMs Bifidobacterium breve DSM 20213 JCM 1192: Xylan Metabolism
Organism: Bifidobacterium breve DSM 20213 JCM 1192
4 reactions and 2 genes.
The model file names no subsystems; reactions are grouped by the subsystem or pathway that their identifiers have in BiGG, VMH, KEGG or MetaCyc, so a group may be only a fragment of its pathway.

reaction | equation | compartment | EC | gene rule | PMID
Alpha-glucuronidase, de-branching xylan | H2O + Xylan (4 backbone units, 1 glcur side chain) <=> D-Glucuronate + Xylotetraose | cytosol | - | - | -
Exo-xylosidase | 3 H2O + Xylotetraose <=> 4 D-Xylose | cytosol | - | BBBR_RS07510 [WP_003830190_1] or BBBR_RS07480 [WP_003830202_1] | -
Exo-xylosidase | 2 H2O + Xylotriose <=> 3 D-Xylose | cytosol | - | BBBR_RS07510 [WP_003830190_1] or BBBR_RS07480 [WP_003830202_1] | -
Exo-xylosidase | H2O + Xylobiose <=> 2 D-Xylose | cytosol | - | BBBR_RS07510 [WP_003830190_1] or BBBR_RS07480 [WP_003830202_1] | -